One subsystem of Achromobacter xylosoxidans GCA_001810925.1 (cristalzucsd/Achromobacter_xylosoxidans), a genome-scale metabolic model of Achromobacter xylosoxidans: 189 reactions and 155 genes (part 1 of 2).
The model file names no subsystems; reactions are grouped by the subsystem or pathway that their identifiers have in BiGG, VMH, KEGG or MetaCyc, so a group may be only a fragment of its pathway.

1. 3,4-Dihydroxy-2-butanone-4-phosphate synthase, EC 4.1.99.12
   D-Ribulose 5-phosphate => H+ + 3,4-dihydroxy-2-butanone 4-phosphate + Formate  (cytoplasm)
   Genes: G_OFL42508__46__1 [OFL42508.1] or G_OFL36904__46__1 [OFL36904.1]

2. Riboflavin synthase, EC 2.5.1.9, 2.5.1.78
   4-(1-D-Ribitylamino)-5-aminouracil + 3,4-dihydroxy-2-butanone 4-phosphate => 6,7-Dimethyl-8-(1-D-ribityl)lumazine + Phosphate + 2 H2O  (cytoplasm)
   Genes: G_OFL38316__46__1 [OFL38316.1] or G_OFL42509__46__1 [OFL42509.1]

3. Riboflavin synthase, EC 2.5.1.9
   2 6,7-Dimethyl-8-(1-D-ribityl)lumazine => 4-(1-D-Ribitylamino)-5-aminouracil + Riboflavin  (cytoplasm)
   Genes: G_OFL38316__46__1 [OFL38316.1]

4. Riboflavin kinase, EC 2.7.1.26
   ATP + Riboflavin => H+ + ADP + FMN  (cytoplasm)
   Genes: G_OFL39997__46__1 [OFL39997.1]

5. FMN adenylyltransferase, EC 2.7.7.2
   H+ + ATP + FMN => Diphosphate + Flavin adenine dinucleotide oxidized  (cytoplasm)
   Genes: G_OFL39997__46__1 [OFL39997.1]

6. FMN reductase, EC 1.5.1.41, 1.5.1.42, 1.5.1.36, 1.5.1.39, 1.5.1.-
   H+ + FMN + Nicotinamide adenine dinucleotide - reduced => Nicotinamide adenine dinucleotide + Reduced FMN  (cytoplasm)
   Genes: G_OFL33473__46__1 [OFL33473.1] or G_OFL32978__46__1 [OFL32978.1]

7. FMN reductase, EC 1.5.1.38, 1.5.1.39, 1.5.1.-
   H+ + FMN + Nicotinamide adenine dinucleotide phosphate - reduced => Nicotinamide adenine dinucleotide phosphate + Reduced FMN  (cytoplasm)
   Genes: G_OFL32978__46__1 [OFL32978.1]

8. Flavin reductase, EC 1.5.1.41, 1.5.1.30
   H+ + Riboflavin + Nicotinamide adenine dinucleotide phosphate - reduced => Nicotinamide adenine dinucleotide phosphate + Reduced riboflavin  (cytoplasm)
   Genes: G_OFL33473__46__1 [OFL33473.1] or G_OFL31468__46__1 [OFL31468.1]

9. Flavin reductase (NAD), EC 1.5.1.41, 1.5.1.36
   H+ + Riboflavin + Nicotinamide adenine dinucleotide - reduced => Nicotinamide adenine dinucleotide + Reduced riboflavin  (cytoplasm)
   Genes: G_OFL33473__46__1 [OFL33473.1]

10. Glutathione oxidoreductase, EC 1.8.1.7
   H+ + Nicotinamide adenine dinucleotide phosphate - reduced + Oxidized glutathione <=> 2 Reduced glutathione + Nicotinamide adenine dinucleotide phosphate  (cytoplasm)
   Genes: G_OFL40235__46__1 [OFL40235.1]

11. Formaldehyde glutathione ligase (spontaneous), EC 4.4.1.22
   Reduced glutathione + Formaldehyde <=> Hydroxymethylglutathione  (cytoplasm)
   Genes: none (spontaneous)

12. Formaldehyde dehydrogenase, EC 1.1.1.284
   Nicotinamide adenine dinucleotide + Hydroxymethylglutathione <=> H+ + S-Formylglutathione + Nicotinamide adenine dinucleotide - reduced  (cytoplasm)
   Genes: G_OFL40511__46__1 [OFL40511.1]

13. S-Formylglutathione hydralase, EC 3.1.2.12
   H2O + S-Formylglutathione => H+ + Reduced glutathione + Formate  (cytoplasm)
   Genes: G_OFL40447__46__1 [OFL40447.1] or G_OFL40447__46__1 [OFL40447.1]

14. NAD diphosphatase, EC 3.6.1.22, 3.6.1.9
   Nicotinamide adenine dinucleotide + H2O => 2 H+ + NMN + AMP  (cytoplasm)
   Genes: G_OFL32612__46__1 [OFL32612.1]

15. Nicotinamide-nucleotide amidase, EC 3.5.1.42
   H2O + NMN => Ammonium + Nicotinate D-ribonucleotide  (cytoplasm)
   Genes: G_OFL33874__46__1 [OFL33874.1] or G_OFL42513__46__1 [OFL42513.1]

16. Hydroxymethylpyrimidine kinase (ATP), EC 2.7.1.49
   ATP + 4-Amino-5-hydroxymethyl-2-methylpyrimidine => H+ + 4-Amino-2-methyl-5-phosphomethylpyrimidine + ADP  (cytoplasm)
   Genes: G_OFL42068__46__1 [OFL42068.1] or G_OFL41645__46__1 [OFL41645.1]

17. Phosphomethylpyrimidine kinase, EC 2.7.4.7
   4-Amino-2-methyl-5-phosphomethylpyrimidine + ATP => ADP + 2-Methyl-4-amino-5-hydroxymethylpyrimidine diphosphate  (cytoplasm)
   Genes: G_OFL42068__46__1 [OFL42068.1] or G_OFL41645__46__1 [OFL41645.1]

18. Thiamine-phosphate diphosphorylase, EC 2.5.1.3
   H+ + 2-Methyl-4-amino-5-hydroxymethylpyrimidine diphosphate + 4-Methyl-5-(2-phosphoethyl)-thiazole => Diphosphate + Thiamin monophosphate  (cytoplasm)
   Genes: G_OFL41646__46__1 [OFL41646.1]

19. Thiamine-phosphate kinase, EC 2.7.4.16
   ATP + Thiamin monophosphate => Thiamine diphosphate + ADP  (cytoplasm)
   Genes: G_OFL42511__46__1 [OFL42511.1]

20. 2-Methyl-4-amino-5-hydroxymethylpyrimidine diphosphatase
   H2O + 2-Methyl-4-amino-5-hydroxymethylpyrimidine diphosphate => H+ + 4-Amino-2-methyl-5-phosphomethylpyrimidine + Phosphate  (cytoplasm)
   Genes: G_OFL38203__46__1 [OFL38203.1]

21. NAD kinase, EC 2.7.1.23
   Nicotinamide adenine dinucleotide + ATP => H+ + ADP + Nicotinamide adenine dinucleotide phosphate  (cytoplasm)
   Genes: G_OFL37586__46__1 [OFL37586.1]

22. Isochorismate synthase, EC 5.4.4.2
   Chorismate => Isochorismate  (cytoplasm)
   Genes: G_OFL31864__46__1 [OFL31864.1]

23. Isochorismatase, EC 3.3.2.1
   Isochorismate + H2O => Pyruvate + 2,3-Dihydro-2,3-dihydroxybenzoate  (cytoplasm)
   Genes: G_OFL41650__46__1 [OFL41650.1] or G_OFL43396__46__1 [OFL43396.1] or G_OFL35575__46__1 [OFL35575.1]

24. 1-deoxy-D-xylulose 5-phosphate synthase, EC 2.2.1.7
   H+ + Glyceraldehyde 3-phosphate + Pyruvate => 1-deoxy-D-xylulose 5-phosphate + CO2  (cytoplasm)
   Genes: G_OFL35115__46__1 [OFL35115.1]

25. 1-deoxy-D-xylulose reductoisomerase, EC 1.1.1.267
   H+ + 1-deoxy-D-xylulose 5-phosphate + Nicotinamide adenine dinucleotide phosphate - reduced => 2-C-methyl-D-erythritol 4-phosphate + Nicotinamide adenine dinucleotide phosphate  (cytoplasm)
   Genes: G_OFL36106__46__1 [OFL36106.1]

26. 2-C-methyl-D-erythritol 4-phosphate cytidylyltransferase, EC 2.7.7.60
   H+ + CTP + 2-C-methyl-D-erythritol 4-phosphate => 4-(cytidine 5'-diphospho)-2-C-methyl-D-erythritol + Diphosphate  (cytoplasm)
   Genes: G_OFL32601__46__1 [OFL32601.1]

27. 4-(cytidine 5'-diphospho)-2-C-methyl-D-erythritol kinase, EC 2.7.1.148
   4-(cytidine 5'-diphospho)-2-C-methyl-D-erythritol + ATP => H+ + 2-phospho-4-(cytidine 5'-diphospho)-2-C-methyl-D-erythritol + ADP  (cytoplasm)
   Genes: G_OFL42479__46__1 [OFL42479.1]

28. 2-C-methyl-D-erythritol 2,4-cyclodiphosphate synthase, EC 4.6.1.12
   2-phospho-4-(cytidine 5'-diphospho)-2-C-methyl-D-erythritol => 2-C-methyl-D-erythritol 2,4-cyclodiphosphate + CMP  (cytoplasm)
   Genes: G_OFL32602__46__1 [OFL32602.1]

29. 2C-methyl-D-erythritol 2,4 cyclodiphosphate dehydratase
   2 Flavodoxin reduced + H+ + 2-C-methyl-D-erythritol 2,4-cyclodiphosphate => H2O + 2 Flavodoxin semi oxidized + 1-hydroxy-2-methyl-2-(E)-butenyl 4-diphosphate  (cytoplasm)
   Genes: G_OFL33491__46__1 [OFL33491.1]

30. 1-hydroxy-2-methyl-2-(E)-butenyl 4-diphosphate reductase (dmpp), EC 1.17.1.2
   H+ + 1-hydroxy-2-methyl-2-(E)-butenyl 4-diphosphate + Nicotinamide adenine dinucleotide - reduced => Nicotinamide adenine dinucleotide + H2O + Dimethylallyl diphosphate  (cytoplasm)
   Genes: G_OFL32416__46__1 [OFL32416.1]

31. Dimethylallyltranstransferase, EC 2.5.1.1
   Isopentenyl diphosphate + Dimethylallyl diphosphate => Geranyl diphosphate + Diphosphate  (cytoplasm)
   Genes: G_OFL35114__46__1 [OFL35114.1] or G_OFL33284__46__1 [OFL33284.1]

32. Geranyltranstransferase, EC 2.5.1.10
   Geranyl diphosphate + Isopentenyl diphosphate => Diphosphate + Farnesyl diphosphate  (cytoplasm)
   Genes: G_OFL35114__46__1 [OFL35114.1]

33. Undecaprenyl diphosphate synthase, EC 2.5.1.31
   Farnesyl diphosphate + 8 Isopentenyl diphosphate => 8 Diphosphate + Undecaprenyl diphosphate  (cytoplasm)
   Genes: G_OFL36108__46__1 [OFL36108.1]

34. Heme O synthase, EC 2.5.1.-
   Farnesyl diphosphate + H2O + Protoheme => Diphosphate + Heme O  (cytoplasm)
   Genes: G_OFL40541__46__1 [OFL40541.1]

35. Octaprenyl pyrophosphate synthase, EC 2.5.1.90
   Farnesyl diphosphate + 5 Isopentenyl diphosphate => All-trans-Octaprenyl diphosphate + 5 Diphosphate  (cytoplasm)
   Genes: G_OFL33284__46__1 [OFL33284.1]

36. Hydroxybenzoate octaprenyltransferase, EC 2.5.1.39
   4-Hydroxybenzoate + All-trans-Octaprenyl diphosphate => Diphosphate + 3-Octaprenyl-4-hydroxybenzoate  (cytoplasm)
   Genes: G_OFL34315__46__1 [OFL34315.1]

37. Octaprenyl-hydroxybenzoate decarboxylase, EC 4.1.1.98
   H+ + 3-Octaprenyl-4-hydroxybenzoate => 2-Octaprenylphenol + CO2  (cytoplasm)
   Genes: G_OFL33364__46__1 [OFL33364.1]

38. 2-Octaprenylphenol hydroxylase (anaerobic)
   Nicotinamide adenine dinucleotide + 2 ATP + 2-Octaprenylphenol + 3 H2O => 3 H+ + 2 ADP + 2 Phosphate + 2-Octaprenyl-6-hydroxyphenol + Nicotinamide adenine dinucleotide - reduced  (cytoplasm)

39. 2-octaprenyl-6-hydroxyphenol methylase, EC 2.1.1.222
   S-Adenosyl-L-methionine + 2-Octaprenyl-6-hydroxyphenol => H+ + S-Adenosyl-L-homocysteine + 2-Octaprenyl-6-methoxyphenol  (cytoplasm)
   Genes: G_OFL32359__46__1 [OFL32359.1]

40. 2-octaprenyl-6-methoxyphenol hydroxylase (NADPH)
   H+ + O2 + 2-Octaprenyl-6-methoxyphenol + Nicotinamide adenine dinucleotide phosphate - reduced => Nicotinamide adenine dinucleotide phosphate + H2O + 2-Octaprenyl-6-methoxy-1,4-benzoquinol  (cytoplasm)
   Genes: G_OFL43414__46__1 [OFL43414.1]

41. 2-Octaprenyl-6-methoxy-benzoquinol methylase, EC 2.1.1.201
   S-Adenosyl-L-methionine + 2-Octaprenyl-6-methoxy-1,4-benzoquinol => H+ + S-Adenosyl-L-homocysteine + 2-Octaprenyl-3-methyl-6-methoxy- 1,4-benzoquinol  (cytoplasm)
   Genes: G_OFL42076__46__1 [OFL42076.1]

42. 2-Octaprenyl-3-methyl-6-methoxy-1,4-benzoquinol hydroxylase (NADPHl)
   H+ + O2 + Nicotinamide adenine dinucleotide phosphate - reduced + 2-Octaprenyl-3-methyl-6-methoxy- 1,4-benzoquinol => Nicotinamide adenine dinucleotide phosphate + 2-Octaprenyl-3-methyl-5-hydroxy-6-methoxy-1,4-benzoquinol + H2O  (cytoplasm)
   Genes: G_OFL41888__46__1 [OFL41888.1]

43. 3-Dimethylubiquinonol 3-methyltransferase, EC 2.1.1.64
   S-Adenosyl-L-methionine + 2-Octaprenyl-3-methyl-5-hydroxy-6-methoxy-1,4-benzoquinol => H+ + Ubiquinol-8 + S-Adenosyl-L-homocysteine  (cytoplasm)
   Genes: G_OFL32359__46__1 [OFL32359.1]

44. 2-Octaprenylphenol hydroxylase (NADPH)
   H+ + O2 + 2-Octaprenylphenol + Nicotinamide adenine dinucleotide phosphate - reduced => Nicotinamide adenine dinucleotide phosphate + H2O + 2-Octaprenyl-6-hydroxyphenol  (cytoplasm)
   Genes: G_OFL41888__46__1 [OFL41888.1]

45. 1-hydroxy-2-methyl-2-(E)-butenyl 4-diphosphate reductase (ipdp), EC 1.17.1.2
   H+ + 1-hydroxy-2-methyl-2-(E)-butenyl 4-diphosphate + Nicotinamide adenine dinucleotide - reduced => Nicotinamide adenine dinucleotide + H2O + Isopentenyl diphosphate  (cytoplasm)
   Genes: G_OFL32416__46__1 [OFL32416.1]

46. Thiazole phosphate synthesis
   IscS with bound sulfur + H+ + 1-deoxy-D-xylulose 5-phosphate + ATP + Dehydroglycine + Nicotinamide adenine dinucleotide phosphate - reduced => Diphosphate + Nicotinamide adenine dinucleotide phosphate + 2 H2O + 4-Methyl-5-(2-phosphoethyl)-thiazole + AMP + IscS sulfur acceptor protein + CO2  (cytoplasm)
   Genes: G_OFL44394__46__1 [OFL44394.1] and G_OFL33295__46__1 [OFL33295.1]

47. ISC Cysteine desulfuration
   L-Cysteine + IscS sulfur acceptor protein => IscS with bound sulfur + L-Alanine  (cytoplasm)
   Genes: G_OFL44394__46__1 [OFL44394.1]

48. Alanine transaminase
   Pyridoxal 5'-phosphate + L-Alanine => Pyridoxamine 5'-phosphate + Pyruvate  (cytoplasm)
   Genes: G_OFL34536__46__1 [OFL34536.1] or G_OFL32692__46__1 [OFL32692.1] or G_OFL39398__46__1 [OFL39398.1]

49. Hypothetical enyme, EC 3.1.3.74
   Pyridoxamine 5'-phosphate + H2O => Pyridoxamine + Phosphate  (cytoplasm)
   Genes: G_OFL33184__46__1 [OFL33184.1]

50. Pyridoxamine kinase, EC 2.7.1.35
   Pyridoxamine + ATP => H+ + ADP + Pyridoxamine 5'-phosphate  (cytoplasm)
   Genes: G_OFL35549__46__1 [OFL35549.1]

51. Pyridoxamine 5'-phosphate oxidase, EC 1.4.3.5
   O2 + Pyridoxamine 5'-phosphate + H2O => Pyridoxal 5'-phosphate + Ammonium + Hydrogen peroxide  (cytoplasm)
   Genes: G_OFL44686__46__1 [OFL44686.1]

52. D-alanine transaminase
   Pyridoxal 5'-phosphate + D-Alanine => Pyridoxamine 5'-phosphate + Pyruvate  (cytoplasm)
   Genes: G_OFL39398__46__1 [OFL39398.1] or G_OFL34536__46__1 [OFL34536.1] or G_OFL32692__46__1 [OFL32692.1]

53. Pyridoxal 5-phosphate phosphatase, EC 3.1.3.74
   Pyridoxal 5'-phosphate + H2O => Phosphate + Pyridoxal  (cytoplasm)
   Genes: G_OFL33184__46__1 [OFL33184.1]

54. Pyridoxal kinase, EC 2.7.1.35
   ATP + Pyridoxal => Pyridoxal 5'-phosphate + H+ + ADP  (cytoplasm)
   Genes: G_OFL35549__46__1 [OFL35549.1]

55. 8-amino-7-oxononanoate synthase, EC 2.3.1.47
   Pimeloyl-[acyl-carrier protein] + L-Alanine => 8-Amino-7-oxononanoate + CO2 + Acyl carrier protein  (cytoplasm)
   Genes: G_OFL39266__46__1 [OFL39266.1]

56. Adenosylmethionine-8-amino-7-oxononanoate transaminase, EC 2.6.1.62
   S-Adenosyl-L-methionine + 8-Amino-7-oxononanoate <=> 7,8-Diaminononanoate + S-Adenosyl-4-methylthio-2-oxobutanoate  (cytoplasm)
   Genes: G_OFL39265__46__1 [OFL39265.1]

57. Dethiobiotin synthase, EC 6.3.3.3
   ATP + 7,8-Diaminononanoate + CO2 => 3 H+ + ADP + Phosphate + Dethiobiotin  (cytoplasm)
   Genes: G_OFL39269__46__1 [OFL39269.1]

58. Biotin synthase
   S-Adenosyl-L-methionine + [2Fe-2S] iron-sulfur cluster + Dethiobiotin => H+ + L-Methionine + 5'-Deoxyadenosine + [2Fe-1S] desulfurated iron-sulfur cluster + Biotin  (cytoplasm)
   Genes: G_OFL33349__46__1 [OFL33349.1]

59. SUF [2Fe-2S] regeneration
   SufSE with bound sulfur + ATP + H2O + [2Fe-1S] desulfurated iron-sulfur cluster + SufBCD scaffold complex => 5 H+ + SufBCD with bound [2Fe-2S] cluster + ADP + Phosphate + SufSE sulfur acceptor complex  (cytoplasm)
   Genes: G_OFL44641__46__1 [OFL44641.1]

60. SUF [2Fe-2S] Transfer
   4 H+ + SufBCD with bound [2Fe-2S] cluster => SufBCD scaffold complex + [2Fe-2S] iron-sulfur cluster  (cytoplasm)
   Genes: G_OFL44396__46__1 [OFL44396.1]

61. SUF Cysteine desulfuration
   L-Cysteine + SufSE sulfur acceptor complex => SufSE with bound sulfur + L-Alanine  (cytoplasm)
   Genes: G_OFL35129__46__1 [OFL35129.1]

62. ISC [2Fe-2S] regeneration
   IscS with bound sulfur + [2Fe-1S] desulfurated iron-sulfur cluster + IscU scaffold protein => IscU with bound [2Fe-2S] cluster + 4 H+ + IscS sulfur acceptor protein  (cytoplasm)
   Genes: G_OFL44394__46__1 [OFL44394.1] and G_OFL44395__46__1 [OFL44395.1]

63. ISC [2Fe-2S] Synthesis II
   IscU with bound [2Fe-2S] cluster + 2 IscS with bound sulfur + Flavin adenine dinucleotide reduced + 2 Fe2+ => 6 H+ + IscU with two bound [2Fe-2S] clusters + 2 IscS sulfur acceptor protein + Flavin adenine dinucleotide oxidized  (cytoplasm)
   Genes: G_OFL44394__46__1 [OFL44394.1] and G_OFL44395__46__1 [OFL44395.1]

64. ISC [4Fe-4S] Reduction
   2 H+ + Flavin adenine dinucleotide reduced + IscU with two bound [2Fe-2S] clusters => IscU with bound [4Fe-4S] cluster + Flavin adenine dinucleotide oxidized  (cytoplasm)
   Genes: G_OFL44395__46__1 [OFL44395.1]

65. ISC [4Fe-4S] Transfer
   4 H+ + IscU with bound [4Fe-4S] cluster => IscU scaffold protein + [4Fe-4S] iron-sulfur cluster  (cytoplasm)
   Genes: G_OFL44396__46__1 [OFL44396.1] and G_OFL44395__46__1 [OFL44395.1]

66. Lipoate synthase
   Octanoate (protein bound) + H+ + Nicotinamide adenine dinucleotide + 2 S-Adenosyl-L-methionine + [4Fe-4S] iron-sulfur cluster => 2 L-Methionine + 2 5'-Deoxyadenosine + 2 Fe2+ + Lipoate (protein bound) + [2Fe-2S] iron-sulfur cluster + Nicotinamide adenine dinucleotide - reduced  (cytoplasm)
   Genes: G_OFL34367__46__1 [OFL34367.1]

67. 5'-deoxyadenosine nuclosidase
   5'-Deoxyadenosine + H2O => 5'-deoxyribose + Adenine  (cytoplasm)

68. Ferrochelatase, EC 4.99.1.1
   Protoporphyrin + Fe2+ => 2 H+ + Protoheme  (cytoplasm)
   Genes: G_OFL37584__46__1 [OFL37584.1]

69. Iron-sulfur cluster repair
   Fe2+ + [3Fe-4S] damaged iron-sulfur cluster => [4Fe-4S] iron-sulfur cluster  (cytoplasm)

70. Iron-sulfur cluster damage (peroxide, spontaneous)
   2 H+ + Hydrogen peroxide + 2 [4Fe-4S] iron-sulfur cluster => 2 Iron (Fe3+) + 2 H2O + 2 [3Fe-4S] damaged iron-sulfur cluster  (cytoplasm)
   Genes: none (spontaneous)

71. Fe(III) reduction
   Flavin adenine dinucleotide reduced + 2 Iron (Fe3+) => 2 H+ + 2 Fe2+ + Flavin adenine dinucleotide oxidized  (cytoplasm)
   Genes: G_OFL33473__46__1 [OFL33473.1]

72. ISC [2Fe-2S] Synthesis
   2 IscS with bound sulfur + Flavin adenine dinucleotide reduced + 2 Fe2+ + IscU scaffold protein => IscU with bound [2Fe-2S] cluster + 6 H+ + 2 IscS sulfur acceptor protein + Flavin adenine dinucleotide oxidized  (cytoplasm)
   Genes: G_OFL44394__46__1 [OFL44394.1] and G_OFL44395__46__1 [OFL44395.1]

73. ISC [2Fe-2S] Transfer
   IscU with bound [2Fe-2S] cluster + 4 H+ => [2Fe-2S] iron-sulfur cluster + IscU scaffold protein  (cytoplasm)
   Genes: G_OFL44396__46__1 [OFL44396.1] and G_OFL44395__46__1 [OFL44395.1]

74. Sirohydrochlorin ferrochelatase, EC 4.99.1.4
   Fe2+ + Sirohydrochlorin => 3 H+ + Siroheme  (cytoplasm)
   Genes: G_OFL33372__46__1 [OFL33372.1]

75. Iron-sulfur cluster damage (nitrous oxide, spontaneous)
   2 H+ + 2 Nitric oxide + 2 [4Fe-4S] iron-sulfur cluster => Nitrous oxide + 2 Iron (Fe3+) + H2O + 2 [3Fe-4S] damaged iron-sulfur cluster  (cytoplasm)
   Genes: none (spontaneous)

76. MoaD sulfuration (nadh, assumed)
   IscS with bound sulfur + MoaD Protein with bound AMP + Nicotinamide adenine dinucleotide - reduced => Nicotinamide adenine dinucleotide + MoaD Protein with thiocarboxylate + AMP + IscS sulfur acceptor protein  (cytoplasm)
   Genes: G_OFL39748__46__1 [OFL39748.1] and G_OFL44394__46__1 [OFL44394.1]

77. Molybdopterin synthase
   Cyclic pyranopterin monophosphate + Copper + 2 MoaD Protein with thiocarboxylate => 5 H+ + Molybdopterin + 2 MoaD Protein with carboxylate  (cytoplasm)
   Genes: G_OFL31869__46__1 [OFL31869.1]

78. Molybdopterin synthase sulfurylase
   H+ + ATP + MoaD Protein with carboxylate => MoaD Protein with bound AMP + Diphosphate  (cytoplasm)
   Genes: G_OFL33295__46__1 [OFL33295.1]

79. Molybdopterin adenylyltransferase, EC 2.7.7.75
   H+ + Molybdopterin + ATP => Adenylated molybdopterin + Diphosphate  (cytoplasm)
   Genes: G_OFL37201__46__1 [OFL37201.1]

80. Molybdenum cofactor synthase
   2 H+ + Adenylated molybdopterin + Molybdate => Copper + H2O + AMP + Molybdenum cofactor  (cytoplasm)
   Genes: G_OFL39794__46__1 [OFL39794.1]

81. Bis-molybdenum cofactor synthase
   Adenylated molybdopterin + Molybdenum cofactor => Bis-molybdenum cofactor + Copper + AMP  (cytoplasm)
   Genes: G_OFL39794__46__1 [OFL39794.1]

82. Bis-molybdopterin guanine dinucleotide synthase (single GDP)
   H+ + Bis-molybdenum cofactor + GTP => Bis-molybdopterin mono-guanine dinucleotide + Diphosphate  (cytoplasm)
   Genes: (G_OFL43650__46__1 [OFL43650.1] and G_OFL39796__46__1 [OFL39796.1]) or G_OFL39796__46__1 [OFL39796.1]

83. Bis-molybdopterin guanine dinucleotide synthase
   H+ + Bis-molybdopterin mono-guanine dinucleotide + GTP => Bis-molybdopterin guanine dinucleotide + Diphosphate  (cytoplasm)
   Genes: (G_OFL43650__46__1 [OFL43650.1] and G_OFL39796__46__1 [OFL39796.1]) or G_OFL39796__46__1 [OFL39796.1]

84. Molybdopterin guanine dinucleotide synthase
   H+ + GTP + Molybdenum cofactor => Molybdopterin guanine dinucleotide + Diphosphate  (cytoplasm)
   Genes: (G_OFL43650__46__1 [OFL43650.1] and G_OFL39796__46__1 [OFL39796.1]) or G_OFL39796__46__1 [OFL39796.1]

85. Molybdopterin cytidine dinucleotide synthase
   H+ + CTP + Molybdenum cofactor => Diphosphate + Molybdopterin cytosine dinucleotide  (cytoplasm)

86. Tungsten pterin cofactor synthase
   2 H+ + Adenylated molybdopterin + Tungstate => Tungsten binding cofactor + Copper + H2O + AMP  (cytoplasm)
   Genes: G_OFL39794__46__1 [OFL39794.1]

87. Tungsten bispterin cofactor synthase
   Tungsten binding cofactor + Adenylated molybdopterin => Tungsten bispterin cofactor + Copper + AMP  (cytoplasm)
   Genes: G_OFL39794__46__1 [OFL39794.1]

88. Tungsten bispterin guanine dinucleotide synthase (single GDP)
   H+ + Tungsten bispterin cofactor + GTP => Diphosphate + Tungsten bispterin cofactor mono-guanine dinucleotide  (cytoplasm)
   Genes: (G_OFL43650__46__1 [OFL43650.1] and G_OFL39796__46__1 [OFL39796.1]) or G_OFL39796__46__1 [OFL39796.1]

89. Tungsten bispterin guanine dinucleotide synthase
   H+ + Tungsten bispterin cofactor mono-guanine dinucleotide + GTP => Tungsten bispterin cofactor guanine dinucleotide + Diphosphate  (cytoplasm)
   Genes: (G_OFL43650__46__1 [OFL43650.1] and G_OFL39796__46__1 [OFL39796.1]) or G_OFL39796__46__1 [OFL39796.1]

90. Pyridoxine 5'-phosphate synthase
   Nicotinamide adenine dinucleotide + O-Phospho-4-hydroxy-L-threonine + 1-deoxy-D-xylulose 5-phosphate => H+ + Phosphate + Pyridoxine 5'-phosphate + 2 H2O + Nicotinamide adenine dinucleotide - reduced + CO2  (cytoplasm)
   Genes: G_OFL35131__46__1 [OFL35131.1] and G_OFL39282__46__1 [OFL39282.1]

91. Pyridoxine 5-phosphate phosphatase, EC 3.1.3.74
   Pyridoxine 5'-phosphate + H2O => Pyridoxine + Phosphate  (cytoplasm)
   Genes: G_OFL33184__46__1 [OFL33184.1]

92. Pyridoxine kinase, EC 2.7.1.35
   Pyridoxine + ATP => H+ + ADP + Pyridoxine 5'-phosphate  (cytoplasm)
   Genes: G_OFL35549__46__1 [OFL35549.1]

Subsystem: Cofactor and Prosthetic Group Biosynthesis